Chloroalkane and chloroalkene degradation in Salmonella typhimurium (strain 14028s / SGSC 2262)
Subsystem of Path2Models BMID000000141920, a genome-scale metabolic model of Salmonella typhimurium (strain 14028s / SGSC 2262). It holds 3 reactions and 4 genes.
The model assigns no subsystems; reactions are grouped by the KEGG pathway of their KEGG reaction, so a group may be only a fragment of its pathway. Arrows are two-way because the pipeline did not curate directions.

- H(+) + glycolate + Cl(-) <-> chloroacetate + H2O in the intracellular. Chloroacetic acid halidohydrolase (EC 3.8.1.10, 3.8.1.2, 3.8.1.3, 3.8.1.9), encoded by STM14_0388. KEGG R05287.
- H(+) + NADH(2-) + trans-3-Chloroallyl aldehyde <-> 3-chloroprop-2-en-1-ol + NAD(+) in the intracellular. trans-3-Chloro-2-propene-1-ol:NAD+ oxidoreductase (EC 1.1.1.1), encoded by STM14_1891 or STM14_1968 or STM14_2113. KEGG R05233.
- H(+) + NADH(2-) + cis-3-Chloroallyl aldehyde <-> cis-3-chloroprop-2-en-1-ol + NAD(+) in the intracellular. cis-3-chloro-2-propene-1-ol:NAD+ oxidoreductase (EC 1.1.1.1), encoded by STM14_1891 or STM14_1968 or STM14_2113. KEGG R05234.